Ubiquinone and other terpenoid-quinone biosynthesis in Streptococcus pneumoniae GA17484
Subsystem of AGORA2 Streptococcus pneumoniae GA17484, a genome-scale metabolic model of Streptococcus pneumoniae GA17484, version 2.01. It holds 18 reactions and 1 gene.

reaction | equation | compartment | EC | gene rule | PMID
Chorismate pyruvate lyase | chorismate -> 4-hydroxybenzoate + Pyruvate | cytosol | 4.1.3.40 | - | -
Hydroxybenzoate octaprenyltransferase | 4-hydroxybenzoate + all-trans-Octaprenyl diphosphate -> 3-Octaprenyl-4-hydroxybenzoate + Diphosphate | cytosol | 2.5.1.39 | - | -
Octaprenyl-hydroxybenzoate decarboxylase | 3-Octaprenyl-4-hydroxybenzoate + H+ -> 2-Octaprenylphenol + CO2 | cytosol | 4.1.1.- | - | -
2-Octaprenylphenol hydroxylase (anaerobic) | 2-Octaprenylphenol + 2 ATP + 3 H2O + NAD+ -> 2-Octaprenyl-6-hydroxyphenol + 2 ADP + 3 H+ + NADH + 2 phosphate | cytosol | - | - | -
2-octaprenyl-6-hydroxyphenol methylase | 2-Octaprenyl-6-hydroxyphenol + S-Adenosyl-L-methionine -> 2-Octaprenyl-6-methoxyphenol + S-Adenosyl-L-homocysteine + H+ | cytosol | 2.1.1.222, 2.1.1.64 | - | -
2-octaprenyl-6-methoxyphenol hydroxylase (anaerobic) | 2-Octaprenyl-6-methoxyphenol + 2 ATP + 3 H2O + NAD+ -> 2-Octaprenyl-6-methoxy-1,4-benzoquinol + 2 ADP + 3 H+ + NADH + 2 phosphate | cytosol | 1.14.13.- | - | -
2-Octaprenyl-6-methoxy-benzoquinol methylase | 2-Octaprenyl-6-methoxy-1,4-benzoquinol + S-Adenosyl-L-methionine -> 2-Octaprenyl-3-methyl-6-methoxy- 1,4-benzoquinol + S-Adenosyl-L-homocysteine + H+ | cytosol | 2.1.1.201 | - | -
2-Octaprenyl-3-methyl-6-methoxy-1,4-benzoquinol hydroxylase (anaerobic) | 2-Octaprenyl-3-methyl-6-methoxy- 1,4-benzoquinol + 2 ATP + 3 H2O + NAD+ -> 2-Octaprenyl-3-methyl-5-hydroxy-6-methoxy-1,4-benzoquinol + 2 ADP + 3 H+ + NADH + 2 phosphate | cytosol | 1.14.13.- | - | -
3-Dimethylubiquinonol 3-methyltransferase | 2-Octaprenyl-3-methyl-5-hydroxy-6-methoxy-1,4-benzoquinol + S-Adenosyl-L-methionine -> S-Adenosyl-L-homocysteine + H+ + Ubiquinol-8 | cytosol | 2.1.1.64 | - | -
S-adenosylmethione:2-demthylmenaquinone methyltransferase (menaquinone 7), reversed | S-Adenosyl-L-homocysteine + H+ + Menaquinone 7 -> 2-Demethylmenaquinone 7 + S-Adenosyl-L-methionine | cytosol | 2.1.1.163 | - | -
1,4-dihydroxy-2-naphthoate polyprenyltransferase | 2-Demethylmenaquinone 7 + CO2 + NADH + Diphosphate -> 1,4-Dihydroxy-2-naphthoate + all-trans-Heptaprenyl diphosphate + NAD+ | cytosol | 2.5.1.74 | - | -
1,4-dihydroxy-2-naphthoate octaprenyltransferase | 1,4-Dihydroxy-2-naphthoate + H+ + all-trans-Octaprenyl diphosphate -> 2-Demethylmenaquinol 8 + CO2 + Diphosphate | cytosol | 2.5.1.74 | - | -
S-adenosylmethione:2-demthylmenaquinone methyltransferase (menaquinone 8) | 2-Demethylmenaquinone 8 + S-Adenosyl-L-methionine <-> S-Adenosyl-L-homocysteine + H+ + Menaquinone 8 | cytosol | - | 760788.3.1089.peg | -
2 succinyl 6 hydroxy 2 4 cyclohexadiene 1 carboxylate synthase | 2-Oxoglutarate + H+ + Isochorismate <-> 2-Succinyl-6-hydroxy-2,4-cyclohexadiene-1-carboxylate + CO2 + Pyruvate | cytosol | 4.2.99.20, 2.2.1.9 | - | -
O-succinylbenzoate-CoA synthase | 2-Succinyl-6-hydroxy-2,4-cyclohexadiene-1-carboxylate -> H2O + o-Succinylbenzoate | cytosol | 4.2.1.- | - | -
o-succinylbenzoate-CoA ligase | ATP + CoA + o-Succinylbenzoate -> AMP + Diphosphate + O-Succinylbenzoyl-CoA | cytosol | 6.2.1.26 | - | -
naphthoate synthase | O-Succinylbenzoyl-CoA -> CoA + 1,4-Dihydroxy-2-naphthoate | cytosol | 4.1.3.36 | - | -
isochorismate synthase | chorismate <-> Isochorismate | cytosol | 5.4.99.6 | - | -